One subsystem of Path2Models BMID000000141890, a genome-scale metabolic model of Bacillus pseudofirmus (strain OF4): 31 reactions and 43 genes.
The model assigns no subsystems; reactions are grouped by the KEGG pathway of their KEGG reaction, so a group may be only a fragment of its pathway. Arrows are two-way because the pipeline did not curate directions.

reaction | equation | compartment | EC | gene rule | PMID
(S)-3-Hydroxybutanoyl-CoA hydro-lyase | H2O + crotonoyl-CoA(4-) <=> (S)-3-hydroxybutanoyl-CoA(4-) | intracellular | 4.2.1.-, 4.2.1.116, 4.2.1.17, 4.2.1.55 | BpOF4_03160 or MetaCyc_GJI9_1184_MONOMER or MetaCyc_GJI9_2563_MONOMER or MetaCyc_GJI9_3865_MONOMER | -
(S)-3-Hydroxybutanoyl-CoA:NAD+ oxidoreductase | H(+) + NADH(2-) + acetoacetyl-CoA(4-) <=> (S)-3-hydroxybutanoyl-CoA(4-) + NAD(+) | intracellular | 1.1.1.157, 1.1.1.211, 1.1.1.35 | BpOF4_05120 or BpOF4_07055 or BpOF4_13555 | -
(S)-hydroxyhexanoyl-CoA:NAD+ oxidoreductase | H(+) + NADH(2-) + 3-oxohexanoyl-CoA <=> (S)-3-hydroxyhexanoyl-CoA + NAD(+) | intracellular | 1.1.1.211, 1.1.1.35 | BpOF4_05120 | -
(S)-Hydroxyhexanoyl-CoA hydro-lyase | H2O + trans-hex-2-enoyl-CoA <=> (S)-3-hydroxyhexanoyl-CoA | intracellular | 4.2.1.-, 4.2.1.17, 4.2.1.74 | BpOF4_03160 | -
(S)-hydroxyoctanoyl-CoA:NAD+ oxidoreductase | H(+) + NADH(2-) + 3-oxooctanoyl-CoA <=> (S)-3-hydroxyoctanoyl-CoA + NAD(+) | intracellular | 1.1.1.211, 1.1.1.35 | BpOF4_05120 | -
(S)-Hydroxyoctanoyl-CoA hydro-lyase | H2O + trans-oct-2-enoyl-CoA <=> (S)-3-hydroxyoctanoyl-CoA | intracellular | 4.2.1.17, 4.2.1.74 | BpOF4_03160 | -
(S)-hydroxydecanoyl-CoA:NAD+ oxidoreductase | H(+) + NADH(2-) + 3-oxodecanoyl-CoA <=> (S)-3-hydroxydecanoyl-CoA + NAD(+) | intracellular | 1.1.1.211, 1.1.1.35 | BpOF4_05120 | -
(S)-Hydroxydecanoyl-CoA hydro-lyase | H2O + trans-dec-2-enoyl-CoA <=> (S)-3-hydroxydecanoyl-CoA | intracellular | 4.2.1.17, 4.2.1.74 | BpOF4_03160 or MetaCyc_GJI9_1184_MONOMER or MetaCyc_GJI9_2563_MONOMER or MetaCyc_GJI9_3865_MONOMER | -
(S)-3-hydroxydodecanoyl-CoA:NAD+ oxidoreductase | H(+) + NADH(2-) + 3-oxolauroyl-CoA <=> (S)-3-hydroxylauroyl-CoA + NAD(+) | intracellular | 1.1.1.211, 1.1.1.35 | BpOF4_05120 | -
(S)-3-Hydroxydodecanoyl-CoA hydro-lyase | H2O + trans-dodec-2-enoyl-CoA(4-) <=> (S)-3-hydroxylauroyl-CoA | intracellular | 4.2.1.17, 4.2.1.74 | BpOF4_03160 | -
primary_alcohol:NAD+ oxidoreductase | H(+) + NADH(2-) + aldehyde <=> NAD(+) + a primary alcohol | intracellular | 1.1.1.1, 1.1.1.71 | BpOF4_03860 or BpOF4_05195 or BpOF4_21519 or MetaCyc_GJI9_4327_MONOMER or MetaCyc_GJI9_948_MONOMER or MetaCyc_GJI9_3465_MONOMER | -
(S)-3-Hydroxytetradecanoyl-CoA:NAD+ oxidoreductase | H(+) + NADH(2-) + 3-oxotetradecanoyl-CoA <=> (S)-3-hydroxytetradecanoyl-CoA + NAD(+) | intracellular | 1.1.1.211, 1.1.1.35 | BpOF4_05120 | -
(S)-3-Hydroxytetradecanoyl-CoA hydro-lyase | H2O + trans-tetradec-2-enoyl-CoA <=> (S)-3-hydroxytetradecanoyl-CoA | intracellular | 4.2.1.17, 4.2.1.74 | BpOF4_03160 | -
Aldehyde:NAD+ oxidoreductase | H2O + aldehyde + NAD(+) <=> 2 H(+) + NADH(2-) + fatty acid anion | intracellular | 1.2.1.3, 1.2.1.5 | BpOF4_10305 or BpOF4_10520 or BpOF4_12550 or BpOF4_16920 or BpOF4_21524 or MetaCyc_GJI9_4328_MONOMER or MetaCyc_GJI9_511_MONOMER or MetaCyc_GJI9_554_MONOMER or MetaCyc_GJI9_977_MONOMER or MetaCyc_GJI9_1718_MONOMER or MetaCyc_GJI9_1848_MONOMER or MetaCyc_GJI9_3931_MONOMER | -
(S)-3-Hydroxyhexadecanoyl-CoA:NAD+ oxidoreductase | H(+) + NADH(2-) + 3-oxopalmitoyl-CoA(4-) <=> NAD(+) + (S)-3-hydroxypalmitoyl-CoA | intracellular | 1.1.1.211, 1.1.1.35 | BpOF4_05120 | -
(S)-3-Hydroxyhexadecanoyl-CoA hydro-lyase | H2O + (E)-hexadec-2-enoyl-CoA <=> (S)-3-hydroxypalmitoyl-CoA | intracellular | 4.2.1.17, 4.2.1.74 | BpOF4_03160 | -
Butanoyl-CoA:oxygen 2-oxidoreductase | H(+) + crotonoyl-CoA(4-) + FADH2 <=> H(+) + butanoyl-CoA + FAD | intracellular | 1.3.3.6, 1.3.8.1, 1.3.8.7, 1.3.99.-, 1.3.99.2, 1.3.99.3 | BpOF4_13525 | -
butanoyl-CoA:acetyl-CoA C-butanoyltransferase | CoA + 3-oxohexanoyl-CoA <=> acetyl-CoA(4-) + butanoyl-CoA | intracellular | 2.3.1.155, 2.3.1.16, 2.3.1.9 | BpOF4_07060 or BpOF4_13415 or BpOF4_16085 or BpOF4_17665 or BpOF4_18515 or BpOF4_05115 | -
Hexanoyl-CoA:acetyl-CoA C-acyltransferase | CoA + 3-oxooctanoyl-CoA <=> acetyl-CoA(4-) + hexanoyl-CoA | intracellular | 2.3.1.155, 2.3.1.16, 2.3.1.9 | BpOF4_05115 | -
Octanoyl-CoA:acetyl-CoA C-acyltransferase | CoA + 3-oxodecanoyl-CoA <=> acetyl-CoA(4-) + octanoyl-CoA(4-) | intracellular | 2.3.1.155, 2.3.1.16, 2.3.1.9 | BpOF4_05115 | -
Decanoyl-CoA:acetyl-CoA C-acyltransferase | CoA + 3-oxolauroyl-CoA <=> acetyl-CoA(4-) + decanoyl-CoA | intracellular | 2.3.1.155, 2.3.1.16, 2.3.1.9 | BpOF4_05115 | -
Lauroyl-CoA:acetyl-CoA C-acyltransferase | CoA + 3-oxotetradecanoyl-CoA <=> acetyl-CoA(4-) + lauroyl-CoA(4-) | intracellular | 2.3.1.155, 2.3.1.16, 2.3.1.9 | BpOF4_05115 | -
myristoyl-CoA:acetylCoA C-myristoyltransferase | CoA + 3-oxopalmitoyl-CoA(4-) <=> acetyl-CoA(4-) + myristoyl-CoA(4-) | intracellular | 2.3.1.155, 2.3.1.16, 2.3.1.9 | BpOF4_05115 | -
Acetyl-CoA:acetyl-CoA C-acetyltransferase | CoA + acetoacetyl-CoA(4-) <=> 2 acetyl-CoA(4-) | intracellular | 2.3.1.16, 2.3.1.9 | BpOF4_07060 or BpOF4_13415 or BpOF4_16085 or BpOF4_17665 or BpOF4_18515 | -
Tetradecanoyl-CoA:(acceptor) 2,3-oxidoreductase | H(+) + myristoyl-CoA(4-) + FAD <=> H(+) + FADH2 + trans-tetradec-2-enoyl-CoA | intracellular | 1.3.3.6, 1.3.8.7, 1.3.8.8, 1.3.8.9, 1.3.99.-, 1.3.99.13, 1.3.99.3 | BpOF4_13525 | -
Lauroyl-CoA:(acceptor) 2,3-oxidoreductase | H(+) + lauroyl-CoA(4-) + FAD <=> H(+) + FADH2 + trans-dodec-2-enoyl-CoA(4-) | intracellular | 1.3.3.6, 1.3.8.7, 1.3.8.8, 1.3.99.-, 1.3.99.13, 1.3.99.3 | BpOF4_13525 | -
Decanoyl-CoA:(acceptor) 2,3-oxidoreductase | H(+) + FADH2 + trans-dec-2-enoyl-CoA <=> H(+) + decanoyl-CoA + FAD | intracellular | 1.3.3.6, 1.3.8.7, 1.3.8.8, 1.3.99.-, 1.3.99.13, 1.3.99.3 | BpOF4_13525 | -
Octanoyl-CoA:oxygen 2-oxidoreductase | H(+) + octanoyl-CoA(4-) + FAD <=> H(+) + FADH2 + trans-oct-2-enoyl-CoA | intracellular | 1.3.3.6, 1.3.8.7, 1.3.8.8, 1.3.99.-, 1.3.99.13, 1.3.99.3 | BpOF4_13525 | -
Hexanoyl-CoA:(acceptor) 2,3-oxidoreductase | H(+) + FADH2 + trans-hex-2-enoyl-CoA <=> H(+) + hexanoyl-CoA + FAD | intracellular | 1.3.3.6, 1.3.8.1, 1.3.8.7, 1.3.8.8, 1.3.99.-, 1.3.99.13, 1.3.99.2, 1.3.99.3 | BpOF4_13525 | -
Palmitoyl-CoA:oxygen 2-oxidoreductase | H(+) + palmitoyl-CoA + FAD <=> H(+) + FADH2 + (E)-hexadec-2-enoyl-CoA | intracellular | 1.3.3.6, 1.3.8.7, 1.3.8.8, 1.3.8.9, 1.3.99.-, 1.3.99.13, 1.3.99.3 | BpOF4_13525 | -
Palmitate:CoA ligase (AMP-forming) | diphosphate(3-) + AMP + palmitoyl-CoA <=> palmitate + CoA + ATP | intracellular | 6.2.1.12, 6.2.1.3 | BpOF4_03170 or BpOF4_03175 or BpOF4_13530 or BpOF4_17655 or MetaCyc_GJI9_219_MONOMER or MetaCyc_GJI9_461_MONOMER or MetaCyc_GJI9_1173_MONOMER or MetaCyc_GJI9_1993_MONOMER or MetaCyc_GJI9_2041_MONOMER or MetaCyc_GJI9_3063_MONOMER or MetaCyc_GJI9_3064_MONOMER | -

Genes: BpOF4_05120, BpOF4_07055, BpOF4_13555, BpOF4_03160, MetaCyc_GJI9_1184_MONOMER, MetaCyc_GJI9_2563_MONOMER, MetaCyc_GJI9_3865_MONOMER, BpOF4_13525, BpOF4_07060, BpOF4_13415, BpOF4_16085, BpOF4_17665, BpOF4_18515, BpOF4_05115, BpOF4_03860, BpOF4_05195, BpOF4_21519, MetaCyc_GJI9_4327_MONOMER, MetaCyc_GJI9_948_MONOMER, MetaCyc_GJI9_3465_MONOMER, BpOF4_10305, BpOF4_10520, BpOF4_12550, BpOF4_16920, BpOF4_21524, MetaCyc_GJI9_4328_MONOMER, MetaCyc_GJI9_511_MONOMER, MetaCyc_GJI9_554_MONOMER, MetaCyc_GJI9_977_MONOMER, MetaCyc_GJI9_1718_MONOMER, MetaCyc_GJI9_1848_MONOMER, MetaCyc_GJI9_3931_MONOMER, BpOF4_03170, BpOF4_03175, BpOF4_13530, BpOF4_17655, MetaCyc_GJI9_219_MONOMER, MetaCyc_GJI9_461_MONOMER, MetaCyc_GJI9_1173_MONOMER, MetaCyc_GJI9_1993_MONOMER, MetaCyc_GJI9_2041_MONOMER, MetaCyc_GJI9_3063_MONOMER, MetaCyc_GJI9_3064_MONOMER

Subsystem: Fatty acid degradation